One subsystem of Diaphorobacter-nitroreducens (paromita98/RECONSTRUCTION-OF-GENOME-SCALE-METABOLIC-MODEL), a genome-scale metabolic model of Diaphorobacter nitroreducens: 13 reactions and 4 genes.

reaction | equation | compartment | EC | gene rule | PMID
S-adenosyl-L-methionine:3-hexaprenyl-4,5-dihydroxylate O-methyltransferase | S-Adenosyl-L-methionine + 3-Hexaprenyl-4,5-dihydroxybenzoate <=> H+ + S-Adenosyl-homocysteine + 3-Hexaprenyl-4-hydroxy-5-methoxybenzoate | cytosol | 2.1.1.114 | NZ_CP016278_1_1543076_1542372 | -
S-adenosyl-L-methionine:2-nonaprenyl-3-methyl-5-hydroxy-6-methoxy-1,4-benzoquinone 3-O-methyltransferase | S-Adenosyl-L-methionine + 3-Demethylubiquinone-9 <=> S-Adenosyl-homocysteine + Ubiquinone-9 | cytosol | 2.1.1.64 | NZ_CP016278_1_1543061_1542366 | -
5-demethylubiquinone-8 methyltransferase | S-Adenosyl-L-methionine + 2-Octaprenyl-3-methyl-5-hydroxy-6-methoxy-1,4-benzoquinol <=> H+ + S-Adenosyl-homocysteine + Ubiquinol-8 | cytosol | 2.1.1.64 | NZ_CP016278_1_1543061_1542366 | -
3-demethylubiquinone-9 3-o-methyltransferase | S-Adenosyl-L-methionine + 2-Octaprenyl-3-methyl-5-hydroxy-6-methoxy-1,4-benzoquinone <=> H+ + S-Adenosyl-homocysteine + Ubiquinone-8 | cytosol | 2.1.1.64 | NZ_CP016278_1_1543061_1542366 | -
S-adenosyl-L-methionine:2-hexaprenyl-3-methyl-5-hydroxy-6-methoxy-1,4-benzoquinone 3-O-methyltransferase | S-Adenosyl-L-methionine + 2-Hexaprenyl-3-methyl-5-hydroxy-6-methoxy-1,4-benzoquinone <=> S-Adenosyl-homocysteine + Ubiquinone-6 | cytosol | 2.1.1.114 | NZ_CP016278_1_1543076_1542372 | -
S-adenosyl-L-methionine:3-Polyprenyl-4,5-dihydroxylate5-O-methyltransferase | S-Adenosyl-L-methionine + 3-Polyprenyl-4,5-dihydroxybenzoate <=> H+ + S-Adenosyl-homocysteine + 3-Polyprenyl-4-hydroxy-5-methoxybenzoate | cytosol | 2.1.1.114 | NZ_CP016278_1_1543076_1542372 | -
R08781 | S-Adenosyl-L-methionine + 2-Polyprenyl-3-methyl-5-hydroxy-6-methoxy-1,4-benzoquinone <=> H+ + S-Adenosyl-homocysteine + Q | cytosol | 2.1.1.64 | NZ_CP016278_1_1543061_1542366 | -
rxn03391 | S-Adenosyl-L-methionine + 2-Hexaprenyl-6-methoxy-1,4-benzoquinone => H+ + S-Adenosyl-homocysteine + 2-Hexaprenyl-3-methyl-6-methoxy-1,4-benzoquinone | cytosol | 2.1.1.201 | NZ_CP016278_1_2344291_2343566 | -
rxn03397_c0 | S-Adenosyl-L-methionine + 2-Octaprenyl-6-methoxy-1,4-benzoquinone => H+ + S-Adenosyl-homocysteine + 2-Octaprenyl-3-methyl-6-methoxy-1,4-benzoquinone | cytosol | 2.1.1.201 | NZ_CP016278_1_2344291_2343566 | -
rxn03894 | 4-Hydroxybenzoate + all-trans-Hexaprenyl diphosphate => PPi + H+ + 3-Hexaprenyl-4-hydroxybenzoate | cytosol | 2.5.1.39 | NZ_CP016278_1_2859521_2858607 | -
solanesyl-diphosphate:4-hydroxybenzoate nonaprenyltransferase | 4-Hydroxybenzoate + Solanesyl diphosphate => PPi + H+ + Nonaprenyl-4-hydroxybenzoate | cytosol | 2.5.1.39 | NZ_CP016278_1_2859521_2858607 | -
2-Octaprenyl-6-methoxy-benzoquinol methylase | S-Adenosyl-L-methionine + 2-Octaprenyl-6-methoxy-1,4-benzoquinol => H+ + S-Adenosyl-homocysteine + 2-Octaprenyl3-methyl-6-methoxy- 1,4-benzoquinol | cytosol | 2.1.1.201 | NZ_CP016278_1_2344291_2343566 | -
R08774 | S-Adenosyl-L-methionine + 2-Polyprenyl-6-methoxy-1,4-benzoquinone => H+ + S-Adenosyl-homocysteine + 2-Polyprenyl-3-methyl-6-methoxy-1,4-benzoquinone | cytosol | 2.1.1.201 | NZ_CP016278_1_2344291_2343566 | -

Genes: NZ_CP016278_1_1543076_1542372, NZ_CP016278_1_2344291_2343566, NZ_CP016278_1_2859521_2858607, NZ_CP016278_1_1543061_1542366

Subsystem: ubiquinol-9 biosynthesis (eukaryotic)